# Fatty acid metabolism - Polaromonas sp. Pch-P
KEGG pathway poo01212
Organism: Polaromonas sp. Pch-P (Prokaryotes > Bacteria > Betaproteobacteria > Polaromonas)
The steps and any description are KEGG's general ones. This genome's genes are matched to them by orthology.
Class: Pathway map

[Fatty acid biosynthesis, elongation (module M00083, complete in this genome)]
1) Acetyl-[acyl-carrier protein] + Malonyl-[acyl-carrier protein] => Acetoacetyl-[acp]. Acetyl-[acyl-carrier protein] + Malonyl-[acyl-carrier protein] <=> Acetoacetyl-[acp] + CO2 + Acyl-carrier protein (R04355, EC 2.3.1.179). Catalysed by 3-oxoacyl-[acyl-carrier-protein] synthase II: fabF (F7R28_18430).
2) Acetoacetyl-[acp] => (3R)-3-Hydroxybutanoyl-[acyl-carrier protein]. (3R)-3-Hydroxybutanoyl-[acyl-carrier protein] + NADP+ <=> Acetoacetyl-[acp] + NADPH + H+ (R04533, EC 1.1.1.100). Catalysed by 3-oxoacyl-[acyl-carrier protein] reductase: F7R28_03110, fabG (F7R28_12670), F7R28_14910, F7R28_17475, fabG (F7R28_18440), F7R28_19210.
3) (3R)-3-Hydroxybutanoyl-[acyl-carrier protein] => But-2-enoyl-[acyl-carrier protein]. (3R)-3-Hydroxybutanoyl-[acyl-carrier protein] <=> But-2-enoyl-[acyl-carrier protein] + H2O (R04428, EC 4.2.1.59). Catalysed by 3-hydroxyacyl-[acyl-carrier-protein] dehydratase: fabZ (F7R28_12055).
4) But-2-enoyl-[acyl-carrier protein] => Butyryl-[acp]. Butyryl-[acp] + NAD+ <=> But-2-enoyl-[acyl-carrier protein] + NADH + H+ (R04429, EC 1.3.1.9). Catalysed by enoyl-[acyl-carrier protein] reductase I: fabI (F7R28_14245). Alternatively: Butyryl-[acp] + NADP+ <=> But-2-enoyl-[acyl-carrier protein] + NADPH + H+ (R04430, EC 1.3.1.10). Catalysed by enoyl-[acyl-carrier protein] reductase I: fabI.
5) Butyryl-[acp] + Malonyl-[acyl-carrier protein] => 3-Oxohexanoyl-[acp]. Butyryl-[acp] + Malonyl-[acyl-carrier protein] <=> 3-Oxohexanoyl-[acp] + CO2 + Acyl-carrier protein (R04952, EC 2.3.1.179). Catalysed by 3-oxoacyl-[acyl-carrier-protein] synthase II: fabF.
6) 3-Oxohexanoyl-[acp] => (3R)-3-Hydroxyhexanoyl-[acyl-carrier protein]. (3R)-3-Hydroxyhexanoyl-[acyl-carrier protein] + NADP+ <=> 3-Oxohexanoyl-[acp] + NADPH + H+ (R04953, EC 1.1.1.100). Catalysed by 3-oxoacyl-[acyl-carrier protein] reductase: F7R28_03110, fabG, F7R28_14910, F7R28_17475, F7R28_19210.
7) (3R)-3-Hydroxyhexanoyl-[acyl-carrier protein] => trans-Hex-2-enoyl-[acp]. (3R)-3-Hydroxyhexanoyl-[acyl-carrier protein] <=> trans-Hex-2-enoyl-[acp] + H2O (R04954, EC 4.2.1.59). Catalysed by 3-hydroxyacyl-[acyl-carrier-protein] dehydratase: fabZ.
8) trans-Hex-2-enoyl-[acp] => Hexanoyl-[acp]. Hexanoyl-[acp] + NAD+ <=> trans-Hex-2-enoyl-[acp] + NADH + H+ (R04955, EC 1.3.1.9). Catalysed by enoyl-[acyl-carrier protein] reductase I: fabI. Alternatively: Hexanoyl-[acp] + NADP+ <=> trans-Hex-2-enoyl-[acp] + NADPH + H+ (R04956, EC 1.3.1.10). Catalysed by enoyl-[acyl-carrier protein] reductase I: fabI.
9) Hexanoyl-[acp] + Malonyl-[acyl-carrier protein] => 3-Oxooctanoyl-[acp]. Hexanoyl-[acp] + Malonyl-[acyl-carrier protein] <=> 3-Oxooctanoyl-[acp] + CO2 + Acyl-carrier protein (R04957, EC 2.3.1.179). Catalysed by 3-oxoacyl-[acyl-carrier-protein] synthase II: fabF.
10) 3-Oxooctanoyl-[acp] => (3R)-3-Hydroxyoctanoyl-[acyl-carrier protein]. (3R)-3-Hydroxyoctanoyl-[acyl-carrier protein] + NADP+ <=> 3-Oxooctanoyl-[acp] + NADPH + H+ (R04536, EC 1.1.1.100). Catalysed by 3-oxoacyl-[acyl-carrier protein] reductase: F7R28_03110, fabG, F7R28_14910, F7R28_17475, F7R28_19210.
11) (3R)-3-Hydroxyoctanoyl-[acyl-carrier protein] => trans-Oct-2-enoyl-[acp]. (3R)-3-Hydroxyoctanoyl-[acyl-carrier protein] <=> trans-Oct-2-enoyl-[acp] + H2O (R04537, EC 4.2.1.59). Catalysed by 3-hydroxyacyl-[acyl-carrier-protein] dehydratase: fabZ.
12) trans-Oct-2-enoyl-[acp] => Octanoyl-[acp]. Octanoyl-[acp] + NAD+ <=> trans-Oct-2-enoyl-[acp] + NADH + H+ (R04958, EC 1.3.1.9). Catalysed by enoyl-[acyl-carrier protein] reductase I: fabI. Alternatively: Octanoyl-[acp] + NADP+ <=> trans-Oct-2-enoyl-[acp] + NADPH + H+ (R04959, EC 1.3.1.10). Catalysed by enoyl-[acyl-carrier protein] reductase I: fabI.
13) Octanoyl-[acp] + Malonyl-[acyl-carrier protein] => 3-Oxodecanoyl-[acp]. Octanoyl-[acp] + Malonyl-[acyl-carrier protein] <=> 3-Oxodecanoyl-[acp] + CO2 + Acyl-carrier protein (R04960, EC 2.3.1.179). Catalysed by 3-oxoacyl-[acyl-carrier-protein] synthase II: fabF.
14) 3-Oxodecanoyl-[acp] => (3R)-3-Hydroxydecanoyl-[acyl-carrier protein]. (3R)-3-Hydroxydecanoyl-[acyl-carrier protein] + NADP+ <=> 3-Oxodecanoyl-[acp] + NADPH (R04534, EC 1.1.1.100). Catalysed by 3-oxoacyl-[acyl-carrier protein] reductase: F7R28_03110, fabG, F7R28_14910, F7R28_17475, F7R28_19210.
15) (3R)-3-Hydroxydecanoyl-[acyl-carrier protein] => trans-Dec-2-enoyl-[acp]. (3R)-3-Hydroxydecanoyl-[acyl-carrier protein] <=> trans-Dec-2-enoyl-[acp] + H2O (R04535, EC 4.2.1.59). Catalysed by 3-hydroxyacyl-[acyl-carrier-protein] dehydratase: fabZ.
16) trans-Dec-2-enoyl-[acp] => Decanoyl-[acp]. Decanoyl-[acp] + NAD+ <=> trans-Dec-2-enoyl-[acp] + NADH + H+ (R04961, EC 1.3.1.9). Catalysed by enoyl-[acyl-carrier protein] reductase I: fabI. Alternatively: Decanoyl-[acp] + NADP+ <=> trans-Dec-2-enoyl-[acp] + NADPH + H+ (R04962, EC 1.3.1.10). Catalysed by enoyl-[acyl-carrier protein] reductase I: fabI.
17) Decanoyl-[acp] + Malonyl-[acyl-carrier protein] => 3-Oxododecanoyl-[acp]. Decanoyl-[acp] + Malonyl-[acyl-carrier protein] <=> 3-Oxododecanoyl-[acp] + CO2 + Acyl-carrier protein (R04963, EC 2.3.1.179). Catalysed by 3-oxoacyl-[acyl-carrier-protein] synthase II: fabF.
18) 3-Oxododecanoyl-[acp] => (3R)-3-Hydroxydodecanoyl-[acyl-carrier protein]. (3R)-3-Hydroxydodecanoyl-[acyl-carrier protein] + NADP+ <=> 3-Oxododecanoyl-[acp] + NADPH + H+ (R04964, EC 1.1.1.100). Catalysed by 3-oxoacyl-[acyl-carrier protein] reductase: F7R28_03110, fabG, F7R28_14910, F7R28_17475, F7R28_19210.
19) (3R)-3-Hydroxydodecanoyl-[acyl-carrier protein] => trans-Dodec-2-enoyl-[acp]. (3R)-3-Hydroxydodecanoyl-[acyl-carrier protein] <=> trans-Dodec-2-enoyl-[acp] + H2O (R04965, EC 4.2.1.59). Catalysed by 3-hydroxyacyl-[acyl-carrier-protein] dehydratase: fabZ.
20) trans-Dodec-2-enoyl-[acp] => Dodecanoyl-[acyl-carrier protein]. Dodecanoyl-[acyl-carrier protein] + NAD+ <=> trans-Dodec-2-enoyl-[acp] + NADH + H+ (R04724, EC 1.3.1.9). Catalysed by enoyl-[acyl-carrier protein] reductase I: fabI. Alternatively: Dodecanoyl-[acyl-carrier protein] + NADP+ <=> trans-Dodec-2-enoyl-[acp] + NADPH + H+ (R04725, EC 1.3.1.10). Catalysed by enoyl-[acyl-carrier protein] reductase I: fabI.
21) Dodecanoyl-[acyl-carrier protein] + Malonyl-[acyl-carrier protein] => 3-Oxotetradecanoyl-[acp]. Dodecanoyl-[acyl-carrier protein] + Malonyl-[acyl-carrier protein] <=> 3-Oxotetradecanoyl-[acp] + CO2 + Acyl-carrier protein (R04726, EC 2.3.1.179). Catalysed by 3-oxoacyl-[acyl-carrier-protein] synthase II: fabF.
22) 3-Oxotetradecanoyl-[acp] => (3R)-3-Hydroxytetradecanoyl-[acyl-carrier protein]. (3R)-3-Hydroxytetradecanoyl-[acyl-carrier protein] + NADP+ <=> 3-Oxotetradecanoyl-[acp] + NADPH + H+ (R04566, EC 1.1.1.100). Catalysed by 3-oxoacyl-[acyl-carrier protein] reductase: F7R28_03110, fabG, F7R28_14910, F7R28_17475, F7R28_19210.
23) (3R)-3-Hydroxytetradecanoyl-[acyl-carrier protein] => trans-Tetradec-2-enoyl-[acp]. (3R)-3-Hydroxytetradecanoyl-[acyl-carrier protein] <=> trans-Tetradec-2-enoyl-[acp] + H2O (R04568, EC 4.2.1.59). Catalysed by 3-hydroxyacyl-[acyl-carrier-protein] dehydratase: fabZ.
24) trans-Tetradec-2-enoyl-[acp] => Tetradecanoyl-[acp]. Tetradecanoyl-[acp] + NAD+ <=> trans-Tetradec-2-enoyl-[acp] + NADH + H+ (R04966, EC 1.3.1.9). Catalysed by enoyl-[acyl-carrier protein] reductase I: fabI. Alternatively: Tetradecanoyl-[acp] + NADP+ <=> trans-Tetradec-2-enoyl-[acp] + NADPH + H+ (R04967, EC 1.3.1.10). Catalysed by enoyl-[acyl-carrier protein] reductase I: fabI.
25) Tetradecanoyl-[acp] + Malonyl-[acyl-carrier protein] => 3-Oxohexadecanoyl-[acp]. Tetradecanoyl-[acp] + Malonyl-[acyl-carrier protein] <=> 3-Oxohexadecanoyl-[acp] + CO2 + Acyl-carrier protein (R04968, EC 2.3.1.179). Catalysed by 3-oxoacyl-[acyl-carrier-protein] synthase II: fabF.
26) 3-Oxohexadecanoyl-[acp] => (3R)-3-Hydroxypalmitoyl-[acyl-carrier protein]. (3R)-3-Hydroxypalmitoyl-[acyl-carrier protein] + NADP+ <=> 3-Oxohexadecanoyl-[acp] + NADPH + H+ (R04543, EC 1.1.1.100). Catalysed by 3-oxoacyl-[acyl-carrier protein] reductase: F7R28_03110, fabG, F7R28_14910, F7R28_17475, F7R28_19210.
27) (3R)-3-Hydroxypalmitoyl-[acyl-carrier protein] => trans-Hexadec-2-enoyl-[acp]. (3R)-3-Hydroxypalmitoyl-[acyl-carrier protein] <=> trans-Hexadec-2-enoyl-[acp] + H2O (R04544, EC 4.2.1.59). Catalysed by 3-hydroxyacyl-[acyl-carrier-protein] dehydratase: fabZ.
28) trans-Hexadec-2-enoyl-[acp] => Hexadecanoyl-[acp]. Hexadecanoyl-[acp] + NAD+ <=> trans-Hexadec-2-enoyl-[acp] + NADH + H+ (R04969, EC 1.3.1.9). Catalysed by enoyl-[acyl-carrier protein] reductase I: fabI. Alternatively: Hexadecanoyl-[acp] + NADP+ <=> trans-Hexadec-2-enoyl-[acp] + NADPH + H+ (R04970, EC 1.3.1.10). Catalysed by enoyl-[acyl-carrier protein] reductase I: fabI.

[beta-Oxidation (module M00087, complete in this genome)]
1) Palmitoyl-CoA => trans-Hexadec-2-enoyl-CoA. Palmitoyl-CoA + FAD <=> trans-Hexadec-2-enoyl-CoA + FADH2 (R01279, EC 1.3.8.7, 1.3.8.8, 1.3.99.-). Catalysed by acyl-CoA dehydrogenase: F7R28_00105, F7R28_06240, F7R28_12945; long-chain-acyl-CoA dehydrogenase: F7R28_12685; acyl-CoA dehydrogenase: F7R28_10830.
2) trans-Hexadec-2-enoyl-CoA <=> (S)-3-Hydroxyhexadecanoyl-CoA. (S)-3-Hydroxyhexadecanoyl-CoA <=> trans-Hexadec-2-enoyl-CoA + H2O (R04738, EC 4.2.1.17). Catalysed by enoyl-CoA hydratase: F7R28_06765; 3-hydroxyacyl-CoA dehydrogenase / enoyl-CoA hydratase / 3-hydroxybutyryl-CoA epimerase: F7R28_12675.
3) (S)-3-Hydroxyhexadecanoyl-CoA <=> 3-Oxopalmitoyl-CoA. (S)-3-Hydroxyhexadecanoyl-CoA + NAD+ <=> 3-Oxopalmitoyl-CoA + NADH + H+ (R04737, EC 1.1.1.35). Catalysed by 3-hydroxyacyl-CoA dehydrogenase / enoyl-CoA hydratase / 3-hydroxybutyryl-CoA epimerase: F7R28_12675; 3-hydroxyacyl-CoA dehydrogenase: F7R28_06110, F7R28_13545.
4) 3-Oxopalmitoyl-CoA <=> Tetradecanoyl-CoA + Acetyl-CoA. Tetradecanoyl-CoA + Acetyl-CoA <=> CoA + 3-Oxopalmitoyl-CoA (R03991, EC 2.3.1.16). Catalysed by acetyl-CoA acyltransferase: F7R28_13550, F7R28_06120.
5) Tetradecanoyl-CoA => trans-Tetradec-2-enoyl-CoA. Tetradecanoyl-CoA + FAD <=> trans-Tetradec-2-enoyl-CoA + FADH2 (R03990, EC 1.3.8.7, 1.3.8.8, 1.3.99.-). Catalysed by acyl-CoA dehydrogenase: F7R28_00105, F7R28_06240, F7R28_12945; long-chain-acyl-CoA dehydrogenase: F7R28_12685; acyl-CoA dehydrogenase: F7R28_10830.
6) trans-Tetradec-2-enoyl-CoA <=> (S)-3-Hydroxytetradecanoyl-CoA. (S)-3-Hydroxytetradecanoyl-CoA <=> trans-Tetradec-2-enoyl-CoA + H2O (R04740, EC 4.2.1.17). Catalysed by enoyl-CoA hydratase: F7R28_06765; 3-hydroxyacyl-CoA dehydrogenase / enoyl-CoA hydratase / 3-hydroxybutyryl-CoA epimerase: F7R28_12675.
7) (S)-3-Hydroxytetradecanoyl-CoA <=> 3-Oxotetradecanoyl-CoA. (S)-3-Hydroxytetradecanoyl-CoA + NAD+ <=> 3-Oxotetradecanoyl-CoA + NADH (R04739, EC 1.1.1.35). Catalysed by 3-hydroxyacyl-CoA dehydrogenase / enoyl-CoA hydratase / 3-hydroxybutyryl-CoA epimerase: F7R28_12675; 3-hydroxyacyl-CoA dehydrogenase: F7R28_06110, F7R28_13545.
8) 3-Oxotetradecanoyl-CoA <=> Lauroyl-CoA + Acetyl-CoA. Lauroyl-CoA + Acetyl-CoA <=> CoA + 3-Oxotetradecanoyl-CoA (R03858, EC 2.3.1.16). Catalysed by acetyl-CoA acyltransferase: F7R28_13550, F7R28_06120.
9) Lauroyl-CoA => 2-trans-Dodecenoyl-CoA. Lauroyl-CoA + FAD <=> 2-trans-Dodecenoyl-CoA + FADH2 (R03857, EC 1.3.8.7, 1.3.8.8, 1.3.99.-). Catalysed by acyl-CoA dehydrogenase: F7R28_00105, F7R28_06240, F7R28_12945; long-chain-acyl-CoA dehydrogenase: F7R28_12685; acyl-CoA dehydrogenase: F7R28_10830.
10) 2-trans-Dodecenoyl-CoA <=> (S)-3-Hydroxydodecanoyl-CoA. (S)-3-Hydroxydodecanoyl-CoA <=> 2-trans-Dodecenoyl-CoA + H2O (R04170, EC 4.2.1.17). Catalysed by enoyl-CoA hydratase: F7R28_06765; 3-hydroxyacyl-CoA dehydrogenase / enoyl-CoA hydratase / 3-hydroxybutyryl-CoA epimerase: F7R28_12675.
11) (S)-3-Hydroxydodecanoyl-CoA <=> 3-Oxododecanoyl-CoA. (S)-3-Hydroxydodecanoyl-CoA + NAD+ <=> 3-Oxododecanoyl-CoA + NADH + H+ (R04741, EC 1.1.1.35). Catalysed by 3-hydroxyacyl-CoA dehydrogenase / enoyl-CoA hydratase / 3-hydroxybutyryl-CoA epimerase: F7R28_12675; 3-hydroxyacyl-CoA dehydrogenase: F7R28_06110, F7R28_13545.
12) 3-Oxododecanoyl-CoA <=> Decanoyl-CoA + Acetyl-CoA. Decanoyl-CoA + Acetyl-CoA <=> CoA + 3-Oxododecanoyl-CoA (R04742, EC 2.3.1.16). Catalysed by acetyl-CoA acyltransferase: F7R28_13550, F7R28_06120.
13) Decanoyl-CoA => trans-Dec-2-enoyl-CoA. Decanoyl-CoA + FAD <=> trans-Dec-2-enoyl-CoA + FADH2 (R04754, EC 1.3.8.7, 1.3.8.8, 1.3.99.-). Catalysed by acyl-CoA dehydrogenase: F7R28_00105, F7R28_06240, F7R28_12945; long-chain-acyl-CoA dehydrogenase: F7R28_12685; acyl-CoA dehydrogenase: F7R28_10830.
14) trans-Dec-2-enoyl-CoA <=> (S)-Hydroxydecanoyl-CoA. (S)-Hydroxydecanoyl-CoA <=> trans-Dec-2-enoyl-CoA + H2O (R04744, EC 4.2.1.17). Catalysed by enoyl-CoA hydratase: F7R28_06765; 3-hydroxyacyl-CoA dehydrogenase / enoyl-CoA hydratase / 3-hydroxybutyryl-CoA epimerase: F7R28_12675.
15) (S)-Hydroxydecanoyl-CoA <=> 3-Oxodecanoyl-CoA. (S)-Hydroxydecanoyl-CoA + NAD+ <=> 3-Oxodecanoyl-CoA + NADH + H+ (R04743, EC 1.1.1.35). Catalysed by 3-hydroxyacyl-CoA dehydrogenase: F7R28_06110, F7R28_13545.
16) 3-Oxodecanoyl-CoA <=> Octanoyl-CoA + Acetyl-CoA. Octanoyl-CoA + Acetyl-CoA <=> CoA + 3-Oxodecanoyl-CoA (R03778, EC 2.3.1.16). Catalysed by acetyl-CoA acyltransferase: F7R28_13550, F7R28_06120.
17) Octanoyl-CoA => trans-Oct-2-enoyl-CoA. Octanoyl-CoA + FAD <=> trans-Oct-2-enoyl-CoA + FADH2 (R03777, EC 1.3.8.7, 1.3.8.8, 1.3.99.-). Catalysed by acyl-CoA dehydrogenase: F7R28_00105, F7R28_06240, F7R28_12945; long-chain-acyl-CoA dehydrogenase: F7R28_12685; acyl-CoA dehydrogenase: F7R28_10830.
18) trans-Oct-2-enoyl-CoA <=> (S)-3-Hydroxyoctanoyl-CoA. (S)-3-Hydroxyoctanoyl-CoA <=> trans-Oct-2-enoyl-CoA + H2O (R04746, EC 4.2.1.17). Catalysed by enoyl-CoA hydratase: F7R28_06765; 3-hydroxyacyl-CoA dehydrogenase / enoyl-CoA hydratase / 3-hydroxybutyryl-CoA epimerase: F7R28_12675.
19) (S)-3-Hydroxyoctanoyl-CoA <=> 3-Oxooctanoyl-CoA. (S)-3-Hydroxyoctanoyl-CoA + NAD+ <=> 3-Oxooctanoyl-CoA + NADH + H+ (R04745, EC 1.1.1.35). Catalysed by 3-hydroxyacyl-CoA dehydrogenase / enoyl-CoA hydratase / 3-hydroxybutyryl-CoA epimerase: F7R28_12675; 3-hydroxyacyl-CoA dehydrogenase: F7R28_06110, F7R28_13545.
20) 3-Oxooctanoyl-CoA <=> Hexanoyl-CoA + Acetyl-CoA. Hexanoyl-CoA + Acetyl-CoA <=> CoA + 3-Oxooctanoyl-CoA (R04747, EC 2.3.1.16). Catalysed by acetyl-CoA acyltransferase: F7R28_13550, F7R28_06120.
21) Hexanoyl-CoA => trans-Hex-2-enoyl-CoA. Hexanoyl-CoA + FAD <=> trans-Hex-2-enoyl-CoA + FADH2 (R04751, EC 1.3.8.1, 1.3.8.7, 1.3.8.8, 1.3.99.-). Catalysed by butyryl-CoA dehydrogenase: F7R28_00175; acyl-CoA dehydrogenase: F7R28_00105, F7R28_06240, F7R28_12945; long-chain-acyl-CoA dehydrogenase: F7R28_12685; acyl-CoA dehydrogenase: F7R28_10830.
22) trans-Hex-2-enoyl-CoA <=> (S)-Hydroxyhexanoyl-CoA. (S)-Hydroxyhexanoyl-CoA <=> trans-Hex-2-enoyl-CoA + H2O (R04749, EC 4.2.1.17). Catalysed by enoyl-CoA hydratase: F7R28_06765; 3-hydroxyacyl-CoA dehydrogenase / enoyl-CoA hydratase / 3-hydroxybutyryl-CoA epimerase: F7R28_12675.
23) (S)-Hydroxyhexanoyl-CoA <=> 3-Oxohexanoyl-CoA. (S)-Hydroxyhexanoyl-CoA + NAD+ <=> 3-Oxohexanoyl-CoA + NADH + H+ (R04748, EC 1.1.1.35). Catalysed by 3-hydroxyacyl-CoA dehydrogenase / enoyl-CoA hydratase / 3-hydroxybutyryl-CoA epimerase: F7R28_12675; 3-hydroxyacyl-CoA dehydrogenase: F7R28_06110, F7R28_13545.
24) 3-Oxohexanoyl-CoA <=> Butanoyl-CoA + Acetyl-CoA. Acetyl-CoA + Butanoyl-CoA <=> CoA + 3-Oxohexanoyl-CoA (R01177, EC 2.3.1.16, 2.3.1.9). Catalysed by acetyl-CoA C-acetyltransferase: F7R28_00185, F7R28_11065, F7R28_12680, F7R28_13550; acetyl-CoA acyltransferase: F7R28_13550, F7R28_06120.
25) Butanoyl-CoA <=> Crotonoyl-CoA. Butanoyl-CoA + FAD <=> FADH2 + Crotonoyl-CoA (R01175, EC 1.3.8.1, 1.3.8.7, 1.3.99.-). Catalysed by butyryl-CoA dehydrogenase: F7R28_00175; acyl-CoA dehydrogenase: F7R28_00105, F7R28_06240, F7R28_12945; acyl-CoA dehydrogenase: F7R28_10830.
26) Crotonoyl-CoA <=> (S)-3-Hydroxybutanoyl-CoA. (S)-3-Hydroxybutanoyl-CoA <=> Crotonoyl-CoA + H2O (R03026, EC 4.2.1.17). Catalysed by enoyl-CoA hydratase: F7R28_06765; 3-hydroxyacyl-CoA dehydrogenase / enoyl-CoA hydratase / 3-hydroxybutyryl-CoA epimerase: F7R28_12675.
27) (S)-3-Hydroxybutanoyl-CoA <=> Acetoacetyl-CoA. (S)-3-Hydroxybutanoyl-CoA + NAD+ <=> Acetoacetyl-CoA + NADH + H+ (R01975, EC 1.1.1.35). Catalysed by 3-hydroxyacyl-CoA dehydrogenase / enoyl-CoA hydratase / 3-hydroxybutyryl-CoA epimerase: F7R28_12675; 3-hydroxyacyl-CoA dehydrogenase: F7R28_06110, F7R28_13545.
28) Acetoacetyl-CoA <=> Acetyl-CoA. 2 Acetyl-CoA <=> CoA + Acetoacetyl-CoA (R00238, EC 2.3.1.16, 2.3.1.9). Catalysed by acetyl-CoA C-acetyltransferase: F7R28_00185, F7R28_11065, F7R28_12680, F7R28_13550; acetyl-CoA acyltransferase: F7R28_13550, F7R28_06120.

[Fatty acid biosynthesis, initiation (module M00082, complete in this genome)]
1) Acetyl-CoA => Malonyl-CoA. ATP + Acetyl-CoA + HCO3- <=> ADP + Orthophosphate + Malonyl-CoA (R00742, EC 6.4.1.2). Catalysed by acetyl-CoA carboxylase, biotin carboxylase subunit: accC (F7R28_06655); acetyl-CoA carboxylase carboxyl transferase subunit alpha: F7R28_10525; acetyl-CoA carboxylase carboxyl transferase subunit beta: F7R28_18340; acetyl-CoA carboxylase biotin carboxyl carrier protein: F7R28_06650.
2) Malonyl-CoA => Malonyl-[acyl-carrier protein]. Malonyl-CoA + Acyl-carrier protein <=> CoA + Malonyl-[acyl-carrier protein] (R01626, EC 2.3.1.39). Catalysed by [acyl-carrier-protein] S-malonyltransferase: fabD (F7R28_18445).
3) From the substrate of step 1: Acetyl-CoA => Acetyl-[acyl-carrier protein]. Reaction R01624. No gene is listed for this step.
4) Acetyl-[acyl-carrier protein] + Malonyl-[acyl-carrier protein] => Acetoacetyl-[acp]. Reaction R04355 (fabF), as in step 1 of module M00083.
* Alternative to steps 3-4: Acetyl-CoA + Malonyl-[acyl-carrier protein] => Acetoacetyl-[acp]. Acetyl-CoA + Malonyl-[acyl-carrier protein] <=> Acetoacetyl-[acp] + CoA + CO2 (R10707, EC 2.3.1.180). Catalysed by 3-oxoacyl-[acyl-carrier-protein] synthase III: fabH (F7R28_18460).

[Further reactions]
* Hexadecanoic acid => Palmitoyl-CoA. ATP + Hexadecanoic acid + CoA <=> AMP + Palmitoyl-CoA + Diphosphate (R01280, EC 6.2.1.3). Catalysed by long-chain-fatty-acid---CoA ligase: F7R28_00375, F7R28_05075, F7R28_05710, F7R28_06305.
* Hexadecanoyl-[acp] => 3-Oxostearoyl-[acp]. Hexadecanoyl-[acp] + Malonyl-[acyl-carrier protein] <=> 3-Oxostearoyl-[acp] + Acyl-carrier protein + CO2 (R07762, EC 2.3.1.179). Catalysed by 3-oxoacyl-[acyl-carrier-protein] synthase II: fabF.
* 3-Oxostearoyl-[acp] => (3R)-3-Hydroxyoctadecanoyl-[acyl-carrier protein]. 3-Oxostearoyl-[acp] + NADPH + H+ <=> (3R)-3-Hydroxyoctadecanoyl-[acyl-carrier protein] + NADP+ (R07763, EC 1.1.1.100). Catalysed by 3-oxoacyl-[acyl-carrier protein] reductase: F7R28_03110, fabG, F7R28_14910, F7R28_17475, F7R28_19210.
* (3R)-3-Hydroxyoctadecanoyl-[acyl-carrier protein] => (2E)-Octadecenoyl-[acp]. (3R)-3-Hydroxyoctadecanoyl-[acyl-carrier protein] <=> (2E)-Octadecenoyl-[acp] + H2O (R07764, EC 2.3.1.-, 4.2.1.-). Catalysed by 3-hydroxyacyl-[acyl-carrier-protein] dehydratase: fabZ.
* (2E)-Octadecenoyl-[acp] => Octadecanoyl-[acyl-carrier protein]. (2E)-Octadecenoyl-[acp] + NADH + H+ <=> Octadecanoyl-[acyl-carrier protein] + NAD+ (R07765, EC 1.3.1.9). Catalysed by enoyl-[acyl-carrier protein] reductase I: fabI.
* Links Stearoyl-CoA and Oleoyl-CoA. Stearoyl-CoA + 2 Ferrocytochrome b5 + Oxygen + 2 H+ <=> Oleoyl-CoA + 2 Ferricytochrome b5 + 2 H2O (R02222, EC 1.14.19.1). Catalysed by stearoyl-CoA desaturase (Delta-9 desaturase): F7R28_19080.

[Modules complete in this genome]
* beta-Oxidation, acyl-CoA synthesis (M00086)
* Fatty acid biosynthesis, initiation (M00082)
* Fatty acid biosynthesis, elongation (M00083)
* beta-Oxidation (M00087)
